Alanine and aspartate metabolism in Escherichia coli DEC1E
Subsystem of AGORA2 Escherichia coli DEC1E, a genome-scale metabolic model of Escherichia coli DEC1E, version 2.01. It holds 12 reactions and 17 genes.

1. Alanine Racemase (ALAR), EC 5.1.1.1
   L-alanine ⇌ D-alanine  (cytosol)
   Genes: 868137.3.1476.peg or 868137.3.4834.peg
   Rhea 20252; KEGG R00401; MetaNetX MNXR95693

2. D-alanine--D-alanine ligase (EC 6.3.2.4) (ALAALA)
   2 D-alanine + ATP → ADP + D-Alanyl-D-alanine + H+ + phosphate  (cytosol)
   MetaNetX MNXR614

3. D-Amino acid dehydrogenase (DAAD), EC 1.4.99.1
   D-alanine + FAD + H2O → FADH2 + Ammonium + Pyruvate  (cytosol)
   Genes: WP_001266920.1 or BF02_RS16960
   MetaNetX MNXR82105

4. N-Acetyl-L-Aspartate Amidohydrolase (NACASPAH), EC 3.5.1.15
   N-acetyl-L-aspartate(2-) + H2O → Acetate + L-aspartate  (cytosol)
   Genes: BF02_RS14325
   MetaNetX MNXR101806

5. Argininosuccinate Synthase (ARGSS), EC 6.3.4.5
   L-aspartate + ATP + L-citrulline → AMP + N(omega)-(L-Arginino)succinate + H+ + Diphosphate  (cytosol)
   Genes: 868137.3.3820_23.peg
   Rhea 10935; KEGG R01954; MetaNetX MNXR95949

6. Argininosuccinate Lyase (ARGSL), EC 4.3.2.1
   N(omega)-(L-Arginino)succinate ⇌ L-arginine + Fumarate  (cytosol)
   Genes: 868137.3.1436_25.peg or 868137.3.4697_26.peg
   Rhea 24023; KEGG R01086; MetaNetX MNXR95948

7. Asparagine Synthase (Glutamine-Hydrolysing) (ASNS1), EC 6.3.5.4
   L-aspartate + ATP + L-glutamine + H2O → AMP + L-asparagine + L-glutamate + H+ + Diphosphate  (cytosol)
   Genes: 868137.3.763_11.peg
   Rhea 12231; KEGG R00578; MetaNetX MNXR96059

8. L Aspartate ammonia ligase ADP forming (ASPNH4L)
   L-aspartate + ATP + Ammonium ⇌ ADP + L-asparagine + H+ + phosphate  (cytosol)
   Genes: BF02_RS07340
   MetaNetX MNXR93660

9. L-Asparagine Amidohydrolase / Cyanoamino Acid Metabolism / Nitrogen Metabolism Ec:3.5.1.1 Ec:3.5.1.38 (r0127)
   L-asparagine + H2O → L-aspartate + Ammonium  (cytosol)
   Genes: 868137.3.2066_16.peg or 868137.3.3516_15.peg
   MetaNetX MNXR81754

10. asparagine synthetase (ASNS2), EC 6.3.1.1
   L-aspartate + ATP + Ammonium → AMP + L-asparagine + H+ + Diphosphate  (cytosol)
   Genes: 868137.3.4460.peg
   MetaNetX MNXR81756

11. L-aspartase (ASPT), EC 4.3.1.1
   L-aspartate → Fumarate + Ammonium  (cytosol)
   Genes: WP_000069437.1 or BF02_RS01155
   Rhea 16604; KEGG R00490; MetaNetX MNXR96099

12. Aspartate Transaminase (ASPTA), EC 2.6.1.1
   2-Oxoglutarate + L-aspartate ⇌ L-glutamate + Oxaloacetate  (cytosol)
   Genes: 868137.3.1182.peg or 868137.3.3215.peg
   Rhea 21827; KEGG R00355; MetaNetX MNXR96079